# De Novo Triacylglycerol Biosynthesis TG(20:3(8Z,11Z,14Z)/18:1(9Z)/22:4(7Z,10Z,13Z,16Z)) (SMP0035028, PW035930)

Organism: Homo sapiens
Category: Metabolic

## Summary
A triglyceride (TG, triacylglycerol, TAG, or triacylglyceride) is an ester derived from glycerol and three fatty acids. Triglycerides are the main constituents of body fat in humans and other animals, as well as vegetable fat. They are also present in the blood to enable the bidirectional transference of adipose fat and blood glucose from the liver, and are a major component of human skin oils. (Wikipedia) De novo biosynthesis of triglycerides is also known as the phosphatidic acid pathway, and it is mainly associated with the liver and adipose tissue. All membrane-localized enzymes are coloured dark green in the image. First, dihydroxyacetone phosphate (or glycerone phosphate) from glycolysis is used by the cytosolic enzyme glycerol-3-phosphate dehydrogenase [NAD(+)] to synthesize sn-glycerol 3-phosphate. Second, the mitochondrial outer membrane enzyme glycerol-3-phosphate acyltransferase esterifies an acyl-group to the sn-1 position of sn-glycerol 3-phosphate to form 1-acyl-sn-glycerol 3-phosphate (lysophosphatidic acid or LPA). The next three steps are localized to the endoplasmic reticulum membrane. The enzyme 1-acyl-sn-glycerol-3-phosphate acyltransferase converts LPA into phosphatidic acid (1,2-diacyl-sn-glycerol 3-phosphate) by esterifying an acyl-group to the sn-2 position of the glycerol backbone. Next, magnesium-dependent phosphatidate phosphatase catalyzes the conversion of phosphatidic acid into diacylglycerol. Last, the enzyme diacylglycerol O-acyltransferase synthesizes triacylglycerol from diacylglycerol and a fatty acyl-CoA.

## Proteins
Glycerol-3-phosphate acyltransferase 1, mitochondrial (GPAM, Q9HCL2); Glycerol-3-phosphate dehydrogenase [NAD(+)], cytoplasmic (GPD1, P21695); 1-acyl-sn-glycerol-3-phosphate acyltransferase alpha (AGPAT1, Q99943); Diacylglycerol O-acyltransferase 1 (DGAT1, O75907); Phosphatidate phosphatase LPIN1 (LPIN1, Q14693)

## Metabolites
Adrenoyl-CoA; Coenzyme A; DG(20:3(8Z,11Z,14Z)/18:1(9Z)/0:0); Dihomo-gamma-Linolenoyl-CoA; Dihydroxyacetone phosphate; Glycerol 3-phosphate; Hydrogen Ion; LPA(20:3(8Z,11Z,14Z)/0:0); NAD; NADH; Oleoyl-CoA; PA(20:3(8Z,11Z,14Z)/18:1(9Z)); Phosphate; TG(20:3(8Z,11Z,14Z)/18:1(9Z)/22:4(7Z,10Z,13Z,16Z)); Water

## Reactions and transport
1. NADH + Dihydroxyacetone phosphate + Hydrogen Ion => NAD + Glycerol 3-phosphate; catalysed by Glycerol-3-phosphate dehydrogenase [NAD(+)], cytoplasmic (GPD1)
2. Dihomo-gamma-Linolenoyl-CoA + Glycerol 3-phosphate => Coenzyme A + LPA(20:3(8Z,11Z,14Z)/0:0); catalysed by Glycerol-3-phosphate acyltransferase 1, mitochondrial (GPAM)
3. Oleoyl-CoA + LPA(20:3(8Z,11Z,14Z)/0:0) => Coenzyme A + PA(20:3(8Z,11Z,14Z)/18:1(9Z)); catalysed by 1-acyl-sn-glycerol-3-phosphate acyltransferase alpha (AGPAT1)
4. Water + PA(20:3(8Z,11Z,14Z)/18:1(9Z)) => DG(20:3(8Z,11Z,14Z)/18:1(9Z)/0:0) + Phosphate; catalysed by Phosphatidate phosphatase LPIN1 (LPIN1)
5. DG(20:3(8Z,11Z,14Z)/18:1(9Z)/0:0) + Adrenoyl-CoA => Coenzyme A + TG(20:3(8Z,11Z,14Z)/18:1(9Z)/22:4(7Z,10Z,13Z,16Z)); catalysed by Diacylglycerol O-acyltransferase 1 (DGAT1)

## Linked pathways
Glycolysis via Dihydroxyacetone phosphate

## References
PMID 18238778, PMID 21873652, PMID 16214399, PMID 8944226, PMID 24549054, PMID 7772607, PMID 14702039, PMID 17974005